Pathway: Homologous recombination - Mesorhizobium sp. INR15
KEGG pathway meir03440
Organism: Mesorhizobium sp. INR15 (Prokaryotes > Bacteria > Alphaproteobacteria > Hyphomicrobiales)
Projected from a reference pathway through KEGG orthologs, so not all of it need apply to this organism.
Only part of this genome's gene assignments is listed here.
Class: Genetic Information Processing > Replication and repair

[Genes]
ruvC (GA829_07185): crossover junction endodeoxyribonuclease RuvC [K01159; EC 3.1.21.10]
polA (GA829_09770): DNA polymerase I [K02335; EC 2.7.7.7]
dnaE (GA829_20115): DNA polymerase III subunit alpha [K02337; EC 2.7.7.7]
dnaQ (GA829_04805): DNA polymerase III subunit epsilon [K02342; EC 2.7.7.7]
recA (GA829_24300): recombination protein RecA [K03553]
recO (GA829_27115): DNA repair protein RecO (recombination protein O) [K03584]
recN (GA829_17640): DNA repair protein RecN (Recombination protein N) [K03631]
recG (GA829_20275): ATP-dependent DNA helicase RecG [K03655; EC 5.6.2.4]
